# Arginine and proline metabolism - Streptomyces sp. SirexAA-E
KEGG pathway ssx00330
Organism: Streptomyces sp. SirexAA-E (Prokaryotes > Bacteria > Actinomycetota > Streptomyces)
Genes are placed on KEGG's reference pathway by orthology. The organism may not use every step.
Only part of this genome's gene assignments is listed here.
Class: Metabolism > Amino acid metabolism

## Proline metabolism (module M00972, complete in this genome)
1) L-Ornithine <=> L-Glutamate 5-semialdehyde. L-Ornithine + 2-Oxoglutarate <=> L-Glutamate 5-semialdehyde + L-Glutamate (R00667, EC 2.6.1.13). Catalysed by ornithine--oxo-acid transaminase: SACTE_4088, SACTE_5929.
2) L-Glutamate 5-semialdehyde <=> (S)-1-Pyrroline-5-carboxylate. L-Glutamate 5-semialdehyde <=> (S)-1-Pyrroline-5-carboxylate + H2O (R03314). Non-enzymatic.
3) (S)-1-Pyrroline-5-carboxylate <=> L-Proline. L-Proline + NAD+ <=> (S)-1-Pyrroline-5-carboxylate + NADH + H+ (R01248, EC 1.5.1.2). Catalysed by pyrroline-5-carboxylate reductase: SACTE_2794. Alternatively: L-Proline + NADP+ <=> (S)-1-Pyrroline-5-carboxylate + NADPH + H+ (R01251, EC 1.5.1.2). Catalysed by pyrroline-5-carboxylate reductase: SACTE_2794.
4) L-Proline => (S)-1-Pyrroline-5-carboxylate. L-Proline + Quinone <=> (S)-1-Pyrroline-5-carboxylate + Hydroquinone (R01253, EC 1.5.5.2). Catalysed by proline dehydrogenase: SACTE_4717.

## Proline biosynthesis, glutamate => proline (module M00015, complete in this genome)
1) L-Glutamate => L-Glutamyl 5-phosphate. ATP + L-Glutamate <=> ADP + L-Glutamyl 5-phosphate (R00239, EC 2.7.2.11). Catalysed by glutamate 5-kinase: SACTE_1997.
2) L-Glutamyl 5-phosphate => L-Glutamate 5-semialdehyde. L-Glutamate 5-semialdehyde + Orthophosphate + NADP+ <=> L-Glutamyl 5-phosphate + NADPH + H+ (R03313, EC 1.2.1.41). Catalysed by glutamate-5-semialdehyde dehydrogenase: SACTE_1995.
3) L-Glutamate 5-semialdehyde <=> (S)-1-Pyrroline-5-carboxylate. L-Glutamate 5-semialdehyde <=> (S)-1-Pyrroline-5-carboxylate + H2O (R03314). Non-enzymatic.
4) (S)-1-Pyrroline-5-carboxylate <=> L-Proline. Reaction R01251 (SACTE_2794), as in step 3 of module M00972.

## Polyamine biosynthesis, arginine => ornithine => putrescine (module M00134, partly present)
1) L-Arginine => L-Ornithine. L-Arginine + H2O <=> L-Ornithine + Urea (R00551, EC 3.5.3.1). Catalysed by arginase: SACTE_5703. Alternatively: L-Arginine + 2 H2O <=> L-Ornithine + CO2 + 2 Ammonia (R13308, EC 3.5.3.27). Catalysed by arginine dihydrolase: SACTE_1709.
2) L-Ornithine => Putrescine. Reaction R00670.

## Polyamine biosynthesis, arginine => agmatine => putrescine => spermidine (module M00133, partly present)
1) L-Arginine => Agmatine. L-Arginine <=> Agmatine + CO2 (R00566, EC 4.1.1.19). Catalysed by arginine decarboxylase: SACTE_6430.
2) Agmatine => Putrescine. Reaction R01157.
3) New starting compound: S-Adenosyl-L-methionine => S-Adenosylmethioninamine. Reaction R00178.
4) S-Adenosylmethioninamine + Putrescine => Spermidine. S-Adenosylmethioninamine + Putrescine <=> 5'-Methylthioadenosine + Spermidine (R01920, EC 2.5.1.16). Catalysed by spermidine synthase: SACTE_3082.

## Further reactions
N4-Acetylaminobutanal => 4-Acetamidobutanoate. N4-Acetylaminobutanal + NAD+ + H2O <=> 4-Acetamidobutanoate + NADH + H+ (R05050, EC 1.2.1.3). Catalysed by aldehyde dehydrogenase (NAD+): SACTE_0871, SACTE_1149, SACTE_2724, SACTE_2864, SACTE_4172.
L-Glutamate 5-semialdehyde => L-Glutamate. L-Glutamate 5-semialdehyde + NADP+ + H2O <=> L-Glutamate + NADPH + H+ (R13148, EC 1.2.1.88). Catalysed by 1-pyrroline-5-carboxylate dehydrogenase: SACTE_4718.
4-Guanidinobutanamide => 4-Guanidinobutanoate. 4-Guanidinobutanamide + H2O <=> 4-Guanidinobutanoate + Ammonia (R03180, EC 3.5.1.4). Catalysed by amidase: SACTE_0111, SACTE_3343, SACTE_5618.
4-Aminobutyraldehyde => 4-Aminobutanoate. 4-Aminobutyraldehyde + NADP+ + H2O <=> 4-Aminobutanoate + NADPH + H+ (R01986, EC 1.2.1.3). Catalysed by aldehyde dehydrogenase (NAD+): SACTE_0871, SACTE_1149, SACTE_2724, SACTE_2864, SACTE_4172.
4-Aminobutyraldehyde => 4-Aminobutanoate. 4-Aminobutyraldehyde + NAD+ + H2O <=> 4-Aminobutanoate + NADH + H+ (R02549, EC 1.2.1.3). Catalysed by aldehyde dehydrogenase (NAD+): SACTE_0871, SACTE_1149, SACTE_2724, SACTE_2864, SACTE_4172.
Creatinine => N-Methylhydantoin. Creatinine + H2O <=> N-Methylhydantoin + Ammonia (R02922, EC 3.5.4.21). Catalysed by cytosine/creatinine deaminase: SACTE_3940.
L-Glutamate 5-semialdehyde => L-Glutamate. L-Glutamate 5-semialdehyde + NAD+ + H2O <=> L-Glutamate + NADH + H+ (R00245, EC 1.2.1.88). Catalysed by 1-pyrroline-5-carboxylate dehydrogenase: SACTE_4718.
(S)-1-Pyrroline-5-carboxylate => L-Glutamate. (S)-1-Pyrroline-5-carboxylate + NAD+ + 2 H2O <=> L-Glutamate + NADH + H+ (R00707, EC 1.2.1.88). Catalysed by 1-pyrroline-5-carboxylate dehydrogenase: SACTE_4718.
L-1-Pyrroline-3-hydroxy-5-carboxylate => Hydroxyproline. Hydroxyproline + NAD+ <=> L-1-Pyrroline-3-hydroxy-5-carboxylate + NADH + H+ (R03291, EC 1.5.1.2). Catalysed by pyrroline-5-carboxylate reductase: SACTE_2794.
L-1-Pyrroline-3-hydroxy-5-carboxylate => Hydroxyproline. Hydroxyproline + NADP+ <=> L-1-Pyrroline-3-hydroxy-5-carboxylate + NADPH + H+ (R03293, EC 1.5.1.2). Catalysed by pyrroline-5-carboxylate reductase: SACTE_2794.
L-4-Hydroxyglutamate semialdehyde => L-erythro-4-Hydroxyglutamate. L-erythro-4-Hydroxyglutamate + NADH + H+ <=> L-4-Hydroxyglutamate semialdehyde + NAD+ + H2O (R05051, EC 1.2.1.88). Catalysed by 1-pyrroline-5-carboxylate dehydrogenase: SACTE_4718.
L-erythro-4-Hydroxyglutamate => (4R)-4-Hydroxy-2-oxoglutarate. L-erythro-4-Hydroxyglutamate + 2-Oxoglutarate <=> (4R)-4-Hydroxy-2-oxoglutarate + L-Glutamate (R05052, EC 2.6.1.1). Catalysed by aspartate aminotransferase: SACTE_3948.
L-1-Pyrroline-3-hydroxy-5-carboxylate => L-erythro-4-Hydroxyglutamate. L-1-Pyrroline-3-hydroxy-5-carboxylate + NAD+ + 2 H2O <=> L-erythro-4-Hydroxyglutamate + NADH + H+ (R04444, EC 1.2.1.88). Catalysed by 1-pyrroline-5-carboxylate dehydrogenase: SACTE_4718.
L-1-Pyrroline-3-hydroxy-5-carboxylate => L-erythro-4-Hydroxyglutamate. L-1-Pyrroline-3-hydroxy-5-carboxylate + NADP+ + 2 H2O <=> L-erythro-4-Hydroxyglutamate + NADPH + H+ (R04445, EC 1.2.1.88). Catalysed by 1-pyrroline-5-carboxylate dehydrogenase: SACTE_4718.
D-Proline => 1-Pyrroline-2-carboxylate. D-Proline + Oxygen <=> 1-Pyrroline-2-carboxylate + Hydrogen peroxide (R02894, EC 1.4.3.3). Catalysed by D-amino-acid oxidase: SACTE_5903.
Peptide => L-Proline. Peptide + H2O <=> L-Proline + Peptide (R00135, EC 3.4.11.5). Catalysed by proline iminopeptidase: SACTE_3778.

## Other genes on the map
SACTE_2238: agmatinase [K25365; EC 3.5.3.7, 3.5.3.10]

## Modules complete in this genome
Proline biosynthesis, glutamate => proline (M00015)
Proline degradation, proline => glutamate (M00970)
Proline metabolism (M00972)
